agita_genomic (mishakula-group/Dechloromonas_agitata_GSM): Drug metabolism - other enzymes
Organism: an organism or community that the file does not name
8 reactions and 5 genes.
The model file names no subsystems; reactions are grouped by the subsystem or pathway that their identifiers have in BiGG, VMH, KEGG or MetaCyc, so a group may be only a fragment of its pathway.

- Mercaptopurine0 [agitata_c] + PRPP0 [agitata_c] + 0.01 agitata__6MPURPRT_agitata_c upper bound [fraction_reaction] ⇌ 6-Thioinosine 5'-monophosphate0 [agitata_c] + PPi0 [agitata_c] + 0.01 agitata__6MPURPRT_agitata_c lower bound [fraction_reaction]. 6-thioinosine 5'-monophosphate:diphosphate phospho-D-ribosyltransferase (EC 2.4.2.8), no gene assigned. KEGG R08237; MetaNetX MNXR95099.
- 6-Thioinosine 5'-monophosphate0 [agitata_c] + H2O0 [agitata_c] + NAD0 [agitata_c] + 0.01 agitata__6TINS5MPOR_agitata_c upper bound [fraction_reaction] ⇌ 6-Thioxanthine 5'-monophosphate0 [agitata_c] + H+0 [agitata_c] + NADH0 [agitata_c] + 0.01 agitata__6TINS5MPOR_agitata_c lower bound [fraction_reaction]. 6-thioinosine 5'-monophosphate:NAD+ oxidoreductase (EC 1.1.1.205, 1.2.1.14), encoded by agitata_NZ_KI912532_1_2762509_2761061. KEGG R08240; MetaNetX MNXR95106.
- 6-Thioxanthine 5'-monophosphate0 [agitata_c] + ATP0 [agitata_c] + L-Glutamine0 [agitata_c] + H2O0 [agitata_c] + 0.01 agitata__6TXAN5MPAML_agitata_c upper bound [fraction_reaction] → 6-Thioguanosine monophosphate0 [agitata_c] + AMP0 [agitata_c] + L-Glutamate0 [agitata_c] + 3 H+0 [agitata_c] + PPi0 [agitata_c]. 6-thioxanthine 5'-monophosphate:L-glutamine amido-ligase (AMP-forming) (EC 6.3.5.2, 6.3.4.1), encoded by agitata_NZ_KI912532_1_2760967_2759342. KEGG R08244; MetaNetX MNXR95107.
- PRPP0 [agitata_c] + Thioguanine0 [agitata_c] + 0.01 agitata_TGUAPRT_agitata_c upper bound [fraction_reaction] ⇌ 6-Thioguanosine monophosphate0 [agitata_c] + PPi0 [agitata_c] + 0.01 agitata_TGUAPRT_agitata_c lower bound [fraction_reaction]. 6-thioguanosine monophosphate:diphosphate phospho-D-ribosyltransferase (EC 2.4.2.8), no gene assigned. KEGG R08245; MetaNetX MNXR104799.
- 6-Thioinosine-5'-triphosphate0 [agitata_c] + H2O0 [agitata_c] + 0.01 agitata_rxn11771_agitata_c0_agitata_c upper bound [fraction_reaction] → 6-Thioinosine 5'-monophosphate0 [agitata_c] + H+0 [agitata_c] + PPi0 [agitata_c]. inosine triphosphate pyrophosphatase (EC 3.6.1.9, 3.6.1.12, 3.6.1.65), encoded by agitata_NZ_KI912532_1_3502391_3501948 or agitata_NZ_KI912532_1_676148_675546. KEGG R08243; MetaNetX MNXR111800.
- Doxifluridine0 [agitata_c] + Phosphate0 [agitata_c] + 0.01 agitata_rxn11750_agitata_c0_agitata_c upper bound [fraction_reaction] ⇌ 5-FU0 [agitata_c] + 5-Deoxyribose-1-phosphate0 [agitata_c] + 0.01 agitata_rxn11750_agitata_c0_agitata_c lower bound [fraction_reaction]. 5'-deoxy-5-fluorouridine:phosphate deoxy-alpha-D-ribosyltransferase (EC 2.4.2.2, 2.4.2.4), encoded by agitata_NZ_KI912532_1_2083391_2083699. KEGG R08222; MetaNetX MNXR111786.
- 5-FU0 [agitata_c] + Ribose 1-phosphate0 [agitata_c] + 0.01 agitata_rxn11757_agitata_c0_agitata_c upper bound [fraction_reaction] ⇌ 5-Fluorouridine0 [agitata_c] + Phosphate0 [agitata_c] + 0.01 agitata_rxn11757_agitata_c0_agitata_c lower bound [fraction_reaction]. 5-fluorouridine:phosphate alpha-D-ribosyltransferase (EC 2.4.2.2, 2.4.2.3), encoded by agitata_NZ_KI912532_1_2083391_2083699. KEGG R08229; MetaNetX MNXR111790.
- deoxyribose-1-phosphate0 [agitata_c] + 5-FU0 [agitata_c] + 0.01 agitata_rxn11758_agitata_c0_agitata_c upper bound [fraction_reaction] ⇌ Floxuridine0 [agitata_c] + Phosphate0 [agitata_c] + 0.01 agitata_rxn11758_agitata_c0_agitata_c lower bound [fraction_reaction]. 5-fluorodeoxyuridine:phosphate deoxy-alpha-D-ribosyltransferase (EC 2.4.2.2, 2.4.2.4), encoded by agitata_NZ_KI912532_1_2083391_2083699. KEGG R08230; MetaNetX MNXR111791.

Genes: agitata_NZ_KI912532_1_2083391_2083699, agitata_NZ_KI912532_1_2762509_2761061, agitata_NZ_KI912532_1_3502391_3501948, agitata_NZ_KI912532_1_676148_675546, agitata_NZ_KI912532_1_2760967_2759342